Reactions with no subsystem in Rhizobium johnstonii 3841 (part 3 of 6)
Subsystem of Rhizobium leguminosarum bv. viciae 3841 SEED model (ModelSEED/ProjectNotebooks), a genome-scale metabolic model of Rhizobium johnstonii 3841. It holds 639 reactions and 647 genes.

291. 10-methyl-3-oxo-undecanoyl-ACP:NADP+ oxidoreductase, EC 1.1.1.0
   NADPH + H+ + 10-methyl-3-oxo-undecanoyl-ACP ⇌ NADP + 10-methyl-3-hydroxy-undecanoyl-ACP  (cytosol)
   Genes: (peg.1234) or (peg.1246) or (peg.1627) or (peg.1941) or (peg.2815) or (peg.3266) or (peg.3917) or (peg.3974) or (peg.3980) or (peg.4536) or (peg.4927) or (peg.510) or (peg.5244) or (peg.5829) or (peg.5830) or (peg.5853) or (peg.5854) or (peg.5997) or (peg.6117) or (peg.6444) or (peg.676) or (peg.6957)

292. 10-methyl-3-hydroxy-undecanoyl-ACP hydro-lyase, EC 4.2.1.0
   10-methyl-3-hydroxy-undecanoyl-ACP ⇌ H2O + 10-methyl-trans-undec-2-enoyl-ACP  (cytosol)
   Genes: peg.2311

293. 10-methyl-trans-undec-2-enoyl-ACP:NAD+ oxidoreductase (A-specific), EC 1.3.1.0
   NADH + H+ + 10-methyl-trans-undec-2-enoyl-ACP → NAD + 10-methyl-undecanoyl-ACP  (cytosol)
   Genes: (peg.1062) or (peg.133)

294. 10-methyl-undecanoyl-ACP:malonyl-[acyl-carrier-protein] C-acyltransferase (decarboxylating), EC 2.3.1.0
   H+ + Malonyl-acyl-carrierprotein- + 10-methyl-undecanoyl-ACP → CO2 + ACP + 12-methyl-3-oxo-tridecanoyl-ACP  (cytosol)
   Genes: (peg.1629 and peg.1711) or (peg.1711 and peg.2489) or (peg.1711 and peg.2910 and peg.2911) or (peg.1711 and peg.6674)

295. 12-methyl-3-oxo-tridecanoyl-ACP:NADP+ oxidoreductase, EC 1.1.1.0
   NADPH + H+ + 12-methyl-3-oxo-tridecanoyl-ACP ⇌ NADP + 12-methyl-3-hydroxy-tridecanoyl-ACP  (cytosol)
   Genes: (peg.1234) or (peg.1246) or (peg.1627) or (peg.1941) or (peg.2815) or (peg.3266) or (peg.3917) or (peg.3974) or (peg.3980) or (peg.4536) or (peg.4927) or (peg.510) or (peg.5244) or (peg.5829) or (peg.5830) or (peg.5853) or (peg.5854) or (peg.5997) or (peg.6117) or (peg.6444) or (peg.676) or (peg.6957)

296. 12-methyl-3-hydroxy-tridecanoyl-ACP hydro-lyase, EC 4.2.1.0
   12-methyl-3-hydroxy-tridecanoyl-ACP ⇌ H2O + 12-methyl-trans-tridec-2-enoyl-ACP  (cytosol)
   Genes: peg.2311

297. 12-methyl-trans-tridec-2-enoyl-ACP:NADP+ oxidoreductase (A-specific), EC 1.3.1.0
   NADPH + H+ + 12-methyl-trans-tridec-2-enoyl-ACP → NADP + 12-methyl-tridecanoyl-ACP  (cytosol)
   Genes: (peg.3904) or (peg.513) or (peg.515)

298. 12-methyl-tridecanoyl-ACP:malonyl-[acyl-carrier-protein] C-acyltransferase (decarboxylating), EC 2.3.1.0
   H+ + Malonyl-acyl-carrierprotein- + 12-methyl-tridecanoyl-ACP → CO2 + ACP + 14-methyl-3-oxo-pentadecanoyl-ACP  (cytosol)
   Genes: (peg.1629 and peg.1711) or (peg.1711 and peg.2489) or (peg.1711 and peg.2910 and peg.2911) or (peg.1711 and peg.6674)

299. 14-methyl-3-oxo-pentadecanoyl-ACP:NADP+ oxidoreductase, EC 1.1.1.0
   NADPH + H+ + 14-methyl-3-oxo-pentadecanoyl-ACP ⇌ NADP + 14-methyl-3-hydroxy-pentadecanoyl-ACP  (cytosol)
   Genes: (peg.1234) or (peg.1246) or (peg.1627) or (peg.1941) or (peg.2815) or (peg.3266) or (peg.3917) or (peg.3974) or (peg.3980) or (peg.4536) or (peg.4927) or (peg.510) or (peg.5244) or (peg.5829) or (peg.5830) or (peg.5853) or (peg.5854) or (peg.5997) or (peg.6117) or (peg.6444) or (peg.676) or (peg.6957)

300. 14-methyl-3-hydroxy-pentadecanoyl-ACP hydro-lyase, EC 4.2.1.0
   14-methyl-3-hydroxy-pentadecanoyl-ACP ⇌ H2O + 14-methyl-trans-pentadec-2-enoyl-ACP  (cytosol)
   Genes: peg.2311

301. 14-methyl-trans-pentadec-2-enoyl-ACP:NADP+ oxidoreductase (A-specific), EC 1.3.1.0
   NADPH + H+ + 14-methyl-trans-pentadec-2-enoyl-ACP → NADP + 14-methyl-pentadecanoyl-ACP  (cytosol)
   Genes: (peg.3904) or (peg.513) or (peg.515)

302. 14-methyl-trans-pentadec-2-enoyl-ACP:NAD+ oxidoreductase (A-specific), EC 1.3.1.0
   NADH + H+ + 14-methyl-trans-pentadec-2-enoyl-ACP → NAD + 14-methyl-pentadecanoyl-ACP  (cytosol)
   Genes: (peg.1062) or (peg.133)

303. 12-methyl-trans-tridec-2-enoyl-ACP:NAD+ oxidoreductase (A-specific), EC 1.3.1.0
   NADH + H+ + 12-methyl-trans-tridec-2-enoyl-ACP → NAD + 12-methyl-tridecanoyl-ACP  (cytosol)
   Genes: (peg.1062) or (peg.133)

304. 10-methyl-trans-undec-2-enoyl-ACP:NADP+ oxidoreductase (A-specific), EC 1.3.1.0
   NADPH + H+ + 10-methyl-trans-undec-2-enoyl-ACP → NADP + 10-methyl-undecanoyl-ACP  (cytosol)
   Genes: (peg.3904) or (peg.513) or (peg.515)

305. 8-methyl-trans-non-2-enoyl-ACP:NADP+ oxidoreductase (A-specific), EC 1.3.1.0
   NADPH + H+ + 8-methyl-trans-non-2-enoyl-ACP → NADP + 8-methyl-nonanoyl-ACP  (cytosol)
   Genes: (peg.3904) or (peg.513) or (peg.515)

306. 6-methyl-trans-hept-2-enoyl-ACP:NADP+ oxidoreductase (A-specific), EC 1.3.1.0
   NADPH + H+ + 6-methyl-trans-hept-2-enoyl-ACP → NADP + 6-methyl-heptanoyl-ACP  (cytosol)
   Genes: (peg.3904) or (peg.513) or (peg.515)

307. 4-methyl-trans-pent-2-enoyl-ACP:NAD+ oxidoreductase (A-specific), EC 1.3.1.0
   NADH + H+ + 4-methyl-trans-pent-2-enoyl-ACP → NAD + 4-methyl-pentanoyl-ACP  (cytosol)
   Genes: (peg.1062) or (peg.133)

308. Indole-3-acetamide amidohydrolase, EC 3.5.1.4
   H2O + Indole-3-acetamide → NH3 + Indoleacetate  (cytosol)
   Genes: peg.6142

309. D-Glucose-ABC transport, EC 7.5.2.-
   H2O [cytosol] + ATP [cytosol] + D-Glucose [extracellular] → ADP [cytosol] + Phosphate [cytosol] + D-Glucose [cytosol] + H+ [cytosol]
   Genes: (peg.6085) or (peg.6087 and peg.6088) or (peg.6087 and peg.6256)

310. beta-glucosidase (methyl-alpha-D-glucoside), EC 3.2.1.21
   H2O + alpha-Methyl-D-glucoside ⇌ D-Glucose + Methanol  (cytosol)
   Genes: peg.6050

311. xylose isomerase, EC 5.3.1.5
   D-Glucose ⇌ D-Fructose  (cytosol)
   Genes: peg.4313

312. Sucrose:orthophosphate alpha-D-glucosyltransferase, EC 2.4.1.7
   Phosphate + H+ + Sucrose ⇌ D-Fructose + Glucose-1-phosphate  (cytosol)
   Genes: GAP FILLING

313. CTP:D-glucose-1-phosphate cytidylyltransferase, EC 2.7.7.33
   CTP + Glucose-1-phosphate ⇌ PPi + CDP-glucose  (cytosol)
   Genes: peg.270

314. CDPglucose 4,6-hydro-lyase, EC 4.2.1.45
   CDP-glucose → H2O + CDP-4-dehydro-6-deoxy-D-glucose  (cytosol)
   Genes: peg.269

315. cpd00155 phosphorylase, EC 2.4.1.1
   Phosphate + H+ + Glycogen ⇌ Glucose-1-phosphate + glycogen(n-1)  (cytosol)
   Genes: peg.4248

316. glycogen synthase (ADPGlc), EC 2.4.1.21
   ADPglucose + glycogen(n-1) ⇌ ADP + Glycogen  (cytosol)
   Genes: peg.4251

317. 1,4-beta-D-Glucan glucohydrolase, EC 3.2.1.74
   H2O + CELB ⇌ 2 D-Glucose  (cytosol)
   Genes: peg.6050

318. beta-glucosidase, EC 3.2.1.21
   H2O + beta-Methylglucoside ⇌ D-Glucose + Methanol  (cytosol)
   Genes: peg.6050

319. FACOAL170(ISO), EC 6.2.1.3
   ATP + CoA + H+ + fa11 → PPi + AMP + fa11coa  (cytosol)
   Genes: (peg.1042) or (peg.537) or (peg.6075) or (peg.6202)

320. Ammonia transport via diffusion
   NH3 [extracellular] ⇌ NH3 [cytosol]
   Genes: peg.4699

321. Heme O synthase, EC 2.5.1.-
   H2O + Heme + Farnesyldiphosphate ⇌ PPi + hemeO  (cytosol)
   Genes: peg.1074

322. L-Arabinose-ABC transport
   H2O [cytosol] + ATP [cytosol] + L-Arabinose [extracellular] → ADP [cytosol] + Phosphate [cytosol] + H+ [cytosol] + L-Arabinose [cytosol]
   Genes: (peg.4369) or (peg.6085) or (peg.6087 and peg.6088) or (peg.6087 and peg.6256)

323. alpha-N-arabinofuranosidase, EC 3.2.1.55
   2 H2O + Arabinan ⇌ 3 L-Arabinose  (cytosol)
   Genes: peg.5372

324. Dipeptide transport via ABC system (met-ala), EC 3.A.1.5.-
   H2O [cytosol] + ATP [cytosol] + met-L-ala-L [extracellular] → ADP [cytosol] + Phosphate [cytosol] + H+ [cytosol] + met-L-ala-L [cytosol]
   Genes: (peg.3662 and peg.3663 and peg.3664 and peg.3665 and peg.3666) or (peg.4785 and peg.4786 and peg.4787 and peg.4788 and peg.4789) or (peg.5871) or (peg.6035) or (peg.7073) or (peg.7074) or (peg.7389) or (peg.823) or (peg.824 and peg.825 and peg.826 and peg.827)

325. aminopeptidase
   H2O + H+ + met-L-ala-L ⇌ L-Alanine + L-Methionine  (cytosol)
   Genes: (peg.1507) or (peg.1639) or (peg.2156) or (peg.240) or (peg.3681)

326. aminopeptidase, EC 3.4.11.2
   H2O + ala-L-Thr-L ⇌ L-Alanine + L-Threonine  (cytosol)
   Genes: (peg.1507) or (peg.1639) or (peg.2156) or (peg.240) or (peg.3681)

327. Protein synthesis (B. subtilis)
   0.4928 L-Glutamate + 0.7723 Glycine + 0.5051 L-Alanine + 0.6114 L-Lysine + 0.2801 L-Aspartate + 0.3653 L-Arginine + 0.4928 L-Glutamine + 0.4091 L-Serine + 0.2145 L-Methionine + 0.1028 L-Tryptophan + 0.3329 L-Phenylalanine + 0.2097 L-Tyrosine + 0.1073 L-Cysteine + 0.6555 L-Leucine + 0.1546 L-Histidine + 0.3041 L-Proline + 0.2801 L-Asparagine + 0.5807 L-Valine + 0.3526 L-Threonine + 0.5107 L-Isoleucine ⇌ Protein  (cytosol)
   Genes: (peg.1001 and peg.1049 and peg.1108 and peg.1357 and peg.136 and peg.1612 and peg.1621 and peg.1623 and peg.1624 and peg.1675 and peg.1746 and peg.1747 and peg.1795 and peg.1808 and peg.1847 and peg.1848 and peg.1849 and peg.1853 and peg.1854 and peg.1857 and peg.1858 and peg.1859 and peg.1860 and peg.1861 and peg.1862 and peg.1863 and peg.1864 and peg.1865 and peg.1866 and peg.1867 and peg.1868 and peg.1869 and peg.1870 and peg.1871 and peg.1872 and peg.1873 and peg.1874 and peg.1875 and peg.1876 and peg.1877 and peg.1880 and peg.1881 and peg.1883 and peg.2118 and peg.2133 and peg.2162 and peg.2163 and peg.2169 and peg.2302 and peg.2612 and peg.2677 and peg.2716 and peg.2728 and peg.2894 and peg.290 and peg.291 and peg.292 and peg.293 and peg.399 and peg.4095 and peg.4146 and peg.4177 and peg.427 and peg.4321 and peg.4322 and peg.461 and peg.4684 and peg.4687 and peg.4763 and peg.4813 and peg.4814 and peg.485 and peg.7401 and peg.923 and peg.936 and peg.993) or (peg.1001 and peg.1049 and peg.1108 and peg.1357 and peg.136 and peg.1612 and peg.1621 and peg.1623 and peg.1624 and peg.1675 and peg.1746 and peg.1747 and peg.1795 and peg.1808 and peg.1847 and peg.1848 and peg.1849 and peg.1853 and peg.1854 and peg.1857 and peg.1858 and peg.1859 and peg.1860 and peg.1861 and peg.1862 and peg.1863 and peg.1864 and peg.1865 and peg.1866 and peg.1867 and peg.1868 and peg.1869 and peg.1870 and peg.1871 and peg.1872 and peg.1873 and peg.1874 and peg.1875 and peg.1876 and peg.1877 and peg.1880 and peg.1881 and peg.1883 and peg.2118 and peg.2133 and peg.2162 and peg.2163 and peg.2169 and peg.2302 and peg.2612 and peg.2677 and peg.2716 and peg.2728 and peg.290 and peg.291 and peg.292 and peg.293 and peg.399 and peg.4095 and peg.4146 and peg.4177 and peg.427 and peg.4321 and peg.4322 and peg.461 and peg.4684 and peg.4687 and peg.4763 and peg.4813 and peg.4814 and peg.485 and peg.4869 and peg.7401 and peg.923 and peg.936 and peg.993) or (peg.1001 and peg.1049 and peg.1108 and peg.1357 and peg.136 and peg.1612 and peg.1621 and peg.1623 and peg.1624 and peg.1675 and peg.1746 and peg.1747 and peg.1795 and peg.1808 and peg.1847 and peg.1848 and peg.1849 and peg.1853 and peg.1854 and peg.1857 and peg.1858 and peg.1859 and peg.1860 and peg.1861 and peg.1862 and peg.1863 and peg.1864 and peg.1865 and peg.1866 and peg.1867 and peg.1868 and peg.1869 and peg.1870 and peg.1871 and peg.1872 and peg.1873 and peg.1874 and peg.1875 and peg.1876 and peg.1877 and peg.1880 and peg.1881 and peg.1883 and peg.2118 and peg.2133 and peg.2162 and peg.2163 and peg.2169 and peg.2302 and peg.2612 and peg.2716 and peg.2728 and peg.2894 and peg.290 and peg.291 and peg.292 and peg.293 and peg.3118 and peg.399 and peg.4095 and peg.4146 and peg.4177 and peg.427 and peg.4321 and peg.4322 and peg.461 and peg.4684 and peg.4687 and peg.4763 and peg.4813 and peg.4814 and peg.485 and peg.7401 and peg.923 and peg.936 and peg.993) or (peg.1001 and peg.1049 and peg.1108 and peg.1357 and peg.136 and peg.1612 and peg.1621 and peg.1623 and peg.1624 and peg.1675 and peg.1746 and peg.1747 and peg.1795 and peg.1808 and peg.1847 and peg.1848 and peg.1849 and peg.1853 and peg.1854 and peg.1857 and peg.1858 and peg.1859 and peg.1860 and peg.1861 and peg.1862 and peg.1863 and peg.1864 and peg.1865 and peg.1866 and peg.1867 and peg.1868 and peg.1869 and peg.1870 and peg.1871 and peg.1872 and peg.1873 and peg.1874 and peg.1875 and peg.1876 and peg.1877 and peg.1880 and peg.1881 and peg.1883 and peg.2118 and peg.2133 and peg.2162 and peg.2163 and peg.2169 and peg.2302 and peg.2612 and peg.2716 and peg.2728 and peg.290 and peg.291 and peg.292 and peg.293 and peg.3118 and peg.399 and peg.4095 and peg.4146 and peg.4177 and peg.427 and peg.4321 and peg.4322 and peg.461 and peg.4684 and peg.4687 and peg.4763 and peg.4813 and peg.4814 and peg.485 and peg.4869 and peg.7401 and peg.923 and peg.936 and peg.993) or (peg.1001 and peg.1049 and peg.1108 and peg.136 and peg.1612 and peg.1621 and peg.1623 and peg.1624 and peg.1675 and peg.1746 and peg.1747 and peg.1795 and peg.1808 and peg.1847 and peg.1848 and peg.1849 and peg.1853 and peg.1854 and peg.1857 and peg.1858 and peg.1859 and peg.1860 and peg.1861 and peg.1862 and peg.1863 and peg.1864 and peg.1865 and peg.1866 and peg.1867 and peg.1868 and peg.1869 and peg.1870 and peg.1871 and peg.1872 and peg.1873 and peg.1874 and peg.1875 and peg.1876 and peg.1877 and peg.1880 and peg.1881 and peg.1883 and peg.2118 and peg.2133 and peg.2162 and peg.2163 and peg.2169 and peg.2302 and peg.2612 and peg.2677 and peg.2716 and peg.2728 and peg.2894 and peg.290 and peg.291 and peg.292 and peg.293 and peg.399 and peg.4095 and peg.4146 and peg.4177 and peg.4265 and peg.427 and peg.4321 and peg.4322 and peg.461 and peg.4684 and peg.4687 and peg.4763 and peg.4813 and peg.4814 and peg.485 and peg.7401 and peg.923 and peg.936 and peg.993) or (peg.1001 and peg.1049 and peg.1108 and peg.136 and peg.1612 and peg.1621 and peg.1623 and peg.1624 and peg.1675 and peg.1746 and peg.1747 and peg.1795 and peg.1808 and peg.1847 and peg.1848 and peg.1849 and peg.1853 and peg.1854 and peg.1857 and peg.1858 and peg.1859 and peg.1860 and peg.1861 and peg.1862 and peg.1863 and peg.1864 and peg.1865 and peg.1866 and peg.1867 and peg.1868 and peg.1869 and peg.1870 and peg.1871 and peg.1872 and peg.1873 and peg.1874 and peg.1875 and peg.1876 and peg.1877 and peg.1880 and peg.1881 and peg.1883 and peg.2118 and peg.2133 and peg.2162 and peg.2163 and peg.2169 and peg.2302 and peg.2612 and peg.2677 and peg.2716 and peg.2728 and peg.2894 and peg.290 and peg.291 and peg.292 and peg.293 and peg.399 and peg.4095 and peg.4146 and peg.4177 and peg.427 and peg.4321 and peg.4322 and peg.461 and peg.4684 and peg.4687 and peg.4763 and peg.4813 and peg.4814 and peg.485 and peg.6945 and peg.7401 and peg.923 and peg.936 and peg.993) or (peg.1001 and peg.1049 and peg.1108 and peg.136 and peg.1612 and peg.1621 and peg.1623 and peg.1624 and peg.1675 and peg.1746 and peg.1747 and peg.1795 and peg.1808 and peg.1847 and peg.1848 and peg.1849 and peg.1853 and peg.1854 and peg.1857 and peg.1858 and peg.1859 and peg.1860 and peg.1861 and peg.1862 and peg.1863 and peg.1864 and peg.1865 and peg.1866 and peg.1867 and peg.1868 and peg.1869 and peg.1870 and peg.1871 and peg.1872 and peg.1873 and peg.1874 and peg.1875 and peg.1876 and peg.1877 and peg.1880 and peg.1881 and peg.1883 and peg.2118 and peg.2133 and peg.2162 and peg.2163 and peg.2169 and peg.2302 and peg.2612 and peg.2677 and peg.2716 and peg.2728 and peg.290 and peg.291 and peg.292 and peg.293 and peg.399 and peg.4095 and peg.4146 and peg.4177 and peg.4265 and peg.427 and peg.4321 and peg.4322 and peg.461 and peg.4684 and peg.4687 and peg.4763 and peg.4813 and peg.4814 and peg.485 and peg.4869 and peg.7401 and peg.923 and peg.936 and peg.993) or (peg.1001 and peg.1049 and peg.1108 and peg.136 and peg.1612 and peg.1621 and peg.1623 and peg.1624 and peg.1675 and peg.1746 and peg.1747 and peg.1795 and peg.1808 and peg.1847 and peg.1848 and peg.1849 and peg.1853 and peg.1854 and peg.1857 and peg.1858 and peg.1859 and peg.1860 and peg.1861 and peg.1862 and peg.1863 and peg.1864 and peg.1865 and peg.1866 and peg.1867 and peg.1868 and peg.1869 and peg.1870 and peg.1871 and peg.1872 and peg.1873 and peg.1874 and peg.1875 and peg.1876 and peg.1877 and peg.1880 and peg.1881 and peg.1883 and peg.2118 and peg.2133 and peg.2162 and peg.2163 and peg.2169 and peg.2302 and peg.2612 and peg.2677 and peg.2716 and peg.2728 and peg.290 and peg.291 and peg.292 and peg.293 and peg.399 and peg.4095 and peg.4146 and peg.4177 and peg.427 and peg.4321 and peg.4322 and peg.461 and peg.4684 and peg.4687 and peg.4763 and peg.4813 and peg.4814 and peg.485 and peg.4869 and peg.6945 and peg.7401 and peg.923 and peg.936 and peg.993) or (peg.1001 and peg.1049 and peg.1108 and peg.136 and peg.1612 and peg.1621 and peg.1623 and peg.1624 and peg.1675 and peg.1746 and peg.1747 and peg.1795 and peg.1808 and peg.1847 and peg.1848 and peg.1849 and peg.1853 and peg.1854 and peg.1857 and peg.1858 and peg.1859 and peg.1860 and peg.1861 and peg.1862 and peg.1863 and peg.1864 and peg.1865 and peg.1866 and peg.1867 and peg.1868 and peg.1869 and peg.1870 and peg.1871 and peg.1872 and peg.1873 and peg.1874 and peg.1875 and peg.1876 and peg.1877 and peg.1880 and peg.1881 and peg.1883 and peg.2118 and peg.2133 and peg.2162 and peg.2163 and peg.2169 and peg.2302 and peg.2612 and peg.2716 and peg.2728 and peg.2894 and peg.290 and peg.291 and peg.292 and peg.293 and peg.3118 and peg.399 and peg.4095 and peg.4146 and peg.4177 and peg.4265 and peg.427 and peg.4321 and peg.4322 and peg.461 and peg.4684 and peg.4687 and peg.4763 and peg.4813 and peg.4814 and peg.485 and peg.7401 and peg.923 and peg.936 and peg.993) or (peg.1001 and peg.1049 and peg.1108 and peg.136 and peg.1612 and peg.1621 and peg.1623 and peg.1624 and peg.1675 and peg.1746 and peg.1747 and peg.1795 and peg.1808 and peg.1847 and peg.1848 and peg.1849 and peg.1853 and peg.1854 and peg.1857 and peg.1858 and peg.1859 and peg.1860 and peg.1861 and peg.1862 and peg.1863 and peg.1864 and peg.1865 and peg.1866 and peg.1867 and peg.1868 and peg.1869 and peg.1870 and peg.1871 and peg.1872 and peg.1873 and peg.1874 and peg.1875 and peg.1876 and peg.1877 and peg.1880 and peg.1881 and peg.1883 and peg.2118 and peg.2133 and peg.2162 and peg.2163 and peg.2169 and peg.2302 and peg.2612 and peg.2716 and peg.2728 and peg.2894 and peg.290 and peg.291 and peg.292 and peg.293 and peg.3118 and peg.399 and peg.4095 and peg.4146 and peg.4177 and peg.427 and peg.4321 and peg.4322 and peg.461 and peg.4684 and peg.4687 and peg.4763 and peg.4813 and peg.4814 and peg.485 and peg.6945 and peg.7401 and peg.923 and peg.936 and peg.993) or (peg.1001 and peg.1049 and peg.1108 and peg.136 and peg.1612 and peg.1621 and peg.1623 and peg.1624 and peg.1675 and peg.1746 and peg.1747 and peg.1795 and peg.1808 and peg.1847 and peg.1848 and peg.1849 and peg.1853 and peg.1854 and peg.1857 and peg.1858 and peg.1859 and peg.1860 and peg.1861 and peg.1862 and peg.1863 and peg.1864 and peg.1865 and peg.1866 and peg.1867 and peg.1868 and peg.1869 and peg.1870 and peg.1871 and peg.1872 and peg.1873 and peg.1874 and peg.1875 and peg.1876 and peg.1877 and peg.1880 and peg.1881 and peg.1883 and peg.2118 and peg.2133 and peg.2162 and peg.2163 and peg.2169 and peg.2302 and peg.2612 and peg.2716 and peg.2728 and peg.290 and peg.291 and peg.292 and peg.293 and peg.3118 and peg.399 and peg.4095 and peg.4146 and peg.4177 and peg.4265 and peg.427 and peg.4321 and peg.4322 and peg.461 and peg.4684 and peg.4687 and peg.4763 and peg.4813 and peg.4814 and peg.485 and peg.4869 and peg.7401 and peg.923 and peg.936 and peg.993) or (peg.1001 and peg.1049 and peg.1108 and peg.136 and peg.1612 and peg.1621 and peg.1623 and peg.1624 and peg.1675 and peg.1746 and peg.1747 and peg.1795 and peg.1808 and peg.1847 and peg.1848 and peg.1849 and peg.1853 and peg.1854 and peg.1857 and peg.1858 and peg.1859 and peg.1860 and peg.1861 and peg.1862 and peg.1863 and peg.1864 and peg.1865 and peg.1866 and peg.1867 and peg.1868 and peg.1869 and peg.1870 and peg.1871 and peg.1872 and peg.1873 and peg.1874 and peg.1875 and peg.1876 and peg.1877 and peg.1880 and peg.1881 and peg.1883 and peg.2118 and peg.2133 and peg.2162 and peg.2163 and peg.2169 and peg.2302 and peg.2612 and peg.2716 and peg.2728 and peg.290 and peg.291 and peg.292 and peg.293 and peg.3118 and peg.399 and peg.4095 and peg.4146 and peg.4177 and peg.427 and peg.4321 and peg.4322 and peg.461 and peg.4684 and peg.4687 and peg.4763 and peg.4813 and peg.4814 and peg.485 and peg.4869 and peg.6945 and peg.7401 and peg.923 and peg.936 and peg.993) or (peg.1001 and peg.1049 and peg.1357 and peg.136 and peg.1612 and peg.1621 and peg.1623 and peg.1624 and peg.1675 and peg.1746 and peg.1747 and peg.1795 and peg.1808 and peg.1847 and peg.1848 and peg.1849 and peg.1853 and peg.1854 and peg.1857 and peg.1858 and peg.1859 and peg.1860 and peg.1861 and peg.1862 and peg.1863 and peg.1864 and peg.1865 and peg.1866 and peg.1867 and peg.1868 and peg.1869 and peg.1870 and peg.1871 and peg.1872 and peg.1873 and peg.1874 and peg.1875 and peg.1876 and peg.1877 and peg.1880 and peg.1881 and peg.1883 and peg.2118 and peg.2125 and peg.2133 and peg.2162 and peg.2163 and peg.2169 and peg.2302 and peg.2612 and peg.2677 and peg.2716 and peg.2728 and peg.2894 and peg.290 and peg.291 and peg.292 and peg.293 and peg.399 and peg.4095 and peg.4146 and peg.4177 and peg.427 and peg.4321 and peg.4322 and peg.461 and peg.4684 and peg.4687 and peg.4763 and peg.4813 and peg.4814 and peg.485 and peg.7401 and peg.923 and peg.936 and peg.993) or (peg.1001 and peg.1049 and peg.1357 and peg.136 and peg.1612 and peg.1621 and peg.1623 and peg.1624 and peg.1675 and peg.1746 and peg.1747 and peg.1795 and peg.1808 and peg.1847 and peg.1848 and peg.1849 and peg.1853 and peg.1854 and peg.1857 and peg.1858 and peg.1859 and peg.1860 and peg.1861 and peg.1862 and peg.1863 and peg.1864 and peg.1865 and peg.1866 and peg.1867 and peg.1868 and peg.1869 and peg.1870 and peg.1871 and peg.1872 and peg.1873 and peg.1874 and peg.1875 and peg.1876 and peg.1877 and peg.1880 and peg.1881 and peg.1883 and peg.2118 and peg.2125 and peg.2133 and peg.2162 and peg.2163 and peg.2169 and peg.2302 and peg.2612 and peg.2677 and peg.2716 and peg.2728 and peg.290 and peg.291 and peg.292 and peg.293 and peg.399 and peg.4095 and peg.4146 and peg.4177 and peg.427 and peg.4321 and peg.4322 and peg.461 and peg.4684 and peg.4687 and peg.4763 and peg.4813 and peg.4814 and peg.485 and peg.4869 and peg.7401 and peg.923 and peg.936 and peg.993) or (peg.1001 and peg.1049 and peg.1357 and peg.136 and peg.1612 and peg.1621 and peg.1623 and peg.1624 and peg.1675 and peg.1746 and peg.1747 and peg.1795 and peg.1808 and peg.1847 and peg.1848 and peg.1849 and peg.1853 and peg.1854 and peg.1857 and peg.1858 and peg.1859 and peg.1860 and peg.1861 and peg.1862 and peg.1863 and peg.1864 and peg.1865 and peg.1866 and peg.1867 and peg.1868 and peg.1869 and peg.1870 and peg.1871 and peg.1872 and peg.1873 and peg.1874 and peg.1875 and peg.1876 and peg.1877 and peg.1880 and peg.1881 and peg.1883 and peg.2118 and peg.2125 and peg.2133 and peg.2162 and peg.2163 and peg.2169 and peg.2302 and peg.2612 and peg.2716 and peg.2728 and peg.2894 and peg.290 and peg.291 and peg.292 and peg.293 and peg.3118 and peg.399 and peg.4095 and peg.4146 and peg.4177 and peg.427 and peg.4321 and peg.4322 and peg.461 and peg.4684 and peg.4687 and peg.4763 and peg.4813 and peg.4814 and peg.485 and peg.7401 and peg.923 and peg.936 and peg.993) or (peg.1001 and peg.1049 and peg.1357 and peg.136 and peg.1612 and peg.1621 and peg.1623 and peg.1624 and peg.1675 and peg.1746 and peg.1747 and peg.1795 and peg.1808 and peg.1847 and peg.1848 and peg.1849 and peg.1853 and peg.1854 and peg.1857 and peg.1858 and peg.1859 and peg.1860 and peg.1861 and peg.1862 and peg.1863 and peg.1864 and peg.1865 and peg.1866 and peg.1867 and peg.1868 and peg.1869 and peg.1870 and peg.1871 and peg.1872 and peg.1873 and peg.1874 and peg.1875 and peg.1876 and peg.1877 and peg.1880 and peg.1881 and peg.1883 and peg.2118 and peg.2125 and peg.2133 and peg.2162 and peg.2163 and peg.2169 and peg.2302 and peg.2612 and peg.2716 and peg.2728 and peg.290 and peg.291 and peg.292 and peg.293 and peg.3118 and peg.399 and peg.4095 and peg.4146 and peg.4177 and peg.427 and peg.4321 and peg.4322 and peg.461 and peg.4684 and peg.4687 and peg.4763 and peg.4813 and peg.4814 and peg.485 and peg.4869 and peg.7401 and peg.923 and peg.936 and peg.993) or (peg.1001 and peg.1049 and peg.136 and peg.1612 and peg.1621 and peg.1623 and peg.1624 and peg.1675 and peg.1746 and peg.1747 and peg.1795 and peg.1808 and peg.1847 and peg.1848 and peg.1849 and peg.1853 and peg.1854 and peg.1857 and peg.1858 and peg.1859 and peg.1860 and peg.1861 and peg.1862 and peg.1863 and peg.1864 and peg.1865 and peg.1866 and peg.1867 and peg.1868 and peg.1869 and peg.1870 and peg.1871 and peg.1872 and peg.1873 and peg.1874 and peg.1875 and peg.1876 and peg.1877 and peg.1880 and peg.1881 and peg.1883 and peg.2118 and peg.2125 and peg.2133 and peg.2162 and peg.2163 and peg.2169 and peg.2302 and peg.2612 and peg.2677 and peg.2716 and peg.2728 and peg.2894 and peg.290 and peg.291 and peg.292 and peg.293 and peg.399 and peg.4095 and peg.4146 and peg.4177 and peg.4265 and peg.427 and peg.4321 and peg.4322 and peg.461 and peg.4684 and peg.4687 and peg.4763 and peg.4813 and peg.4814 and peg.485 and peg.7401 and peg.923 and peg.936 and peg.993) or (peg.1001 and peg.1049 and peg.136 and peg.1612 and peg.1621 and peg.1623 and peg.1624 and peg.1675 and peg.1746 and peg.1747 and peg.1795 and peg.1808 and peg.1847 and peg.1848 and peg.1849 and peg.1853 and peg.1854 and peg.1857 and peg.1858 and peg.1859 and peg.1860 and peg.1861 and peg.1862 and peg.1863 and peg.1864 and peg.1865 and peg.1866 and peg.1867 and peg.1868 and peg.1869 and peg.1870 and peg.1871 and peg.1872 and peg.1873 and peg.1874 and peg.1875 and peg.1876 and peg.1877 and peg.1880 and peg.1881 and peg.1883 and peg.2118 and peg.2125 and peg.2133 and peg.2162 and peg.2163 and peg.2169 and peg.2302 and peg.2612 and peg.2677 and peg.2716 and peg.2728 and peg.2894 and peg.290 and peg.291 and peg.292 and peg.293 and peg.399 and peg.4095 and peg.4146 and peg.4177 and peg.427 and peg.4321 and peg.4322 and peg.461 and peg.4684 and peg.4687 and peg.4763 and peg.4813 and peg.4814 and peg.485 and peg.6945 and peg.7401 and peg.923 and peg.936 and peg.993) or (peg.1001 and peg.1049 and peg.136 and peg.1612 and peg.1621 and peg.1623 and peg.1624 and peg.1675 and peg.1746 and peg.1747 and peg.1795 and peg.1808 and peg.1847 and peg.1848 and peg.1849 and peg.1853 and peg.1854 and peg.1857 and peg.1858 and peg.1859 and peg.1860 and peg.1861 and peg.1862 and peg.1863 and peg.1864 and peg.1865 and peg.1866 and peg.1867 and peg.1868 and peg.1869 and peg.1870 and peg.1871 and peg.1872 and peg.1873 and peg.1874 and peg.1875 and peg.1876 and peg.1877 and peg.1880 and peg.1881 and peg.1883 and peg.2118 and peg.2125 and peg.2133 and peg.2162 and peg.2163 and peg.2169 and peg.2302 and peg.2612 and peg.2677 and peg.2716 and peg.2728 and peg.290 and peg.291 and peg.292 and peg.293 and peg.399 and peg.4095 and peg.4146 and peg.4177 and peg.4265 and peg.427 and peg.4321 and peg.4322 and peg.461 and peg.4684 and peg.4687 and peg.4763 and peg.4813 and peg.4814 and peg.485 and peg.4869 and peg.7401 and peg.923 and peg.936 and peg.993) or (peg.1001 and peg.1049 and peg.136 and peg.1612 and peg.1621 and peg.1623 and peg.1624 and peg.1675 and peg.1746 and peg.1747 and peg.1795 and peg.1808 and peg.1847 and peg.1848 and peg.1849 and peg.1853 and peg.1854 and peg.1857 and peg.1858 and peg.1859 and peg.1860 and peg.1861 and peg.1862 and peg.1863 and peg.1864 and peg.1865 and peg.1866 and peg.1867 and peg.1868 and peg.1869 and peg.1870 and peg.1871 and peg.1872 and peg.1873 and peg.1874 and peg.1875 and peg.1876 and peg.1877 and peg.1880 and peg.1881 and peg.1883 and peg.2118 and peg.2125 and peg.2133 and peg.2162 and peg.2163 and peg.2169 and peg.2302 and peg.2612 and peg.2677 and peg.2716 and peg.2728 and peg.290 and peg.291 and peg.292 and peg.293 and peg.399 and peg.4095 and peg.4146 and peg.4177 and peg.427 and peg.4321 and peg.4322 and peg.461 and peg.4684 and peg.4687 and peg.4763 and peg.4813 and peg.4814 and peg.485 and peg.4869 and peg.6945 and peg.7401 and peg.923 and peg.936 and peg.993) or (peg.1001 and peg.1049 and peg.136 and peg.1612 and peg.1621 and peg.1623 and peg.1624 and peg.1675 and peg.1746 and peg.1747 and peg.1795 and peg.1808 and peg.1847 and peg.1848 and peg.1849 and peg.1853 and peg.1854 and peg.1857 and peg.1858 and peg.1859 and peg.1860 and peg.1861 and peg.1862 and peg.1863 and peg.1864 and peg.1865 and peg.1866 and peg.1867 and peg.1868 and peg.1869 and peg.1870 and peg.1871 and peg.1872 and peg.1873 and peg.1874 and peg.1875 and peg.1876 and peg.1877 and peg.1880 and peg.1881 and peg.1883 and peg.2118 and peg.2125 and peg.2133 and peg.2162 and peg.2163 and peg.2169 and peg.2302 and peg.2612 and peg.2716 and peg.2728 and peg.2894 and peg.290 and peg.291 and peg.292 and peg.293 and peg.3118 and peg.399 and peg.4095 and peg.4146 and peg.4177 and peg.4265 and peg.427 and peg.4321 and peg.4322 and peg.461 and peg.4684 and peg.4687 and peg.4763 and peg.4813 and peg.4814 and peg.485 and peg.7401 and peg.923 and peg.936 and peg.993) or (peg.1001 and peg.1049 and peg.136 and peg.1612 and peg.1621 and peg.1623 and peg.1624 and peg.1675 and peg.1746 and peg.1747 and peg.1795 and peg.1808 and peg.1847 and peg.1848 and peg.1849 and peg.1853 and peg.1854 and peg.1857 and peg.1858 and peg.1859 and peg.1860 and peg.1861 and peg.1862 and peg.1863 and peg.1864 and peg.1865 and peg.1866 and peg.1867 and peg.1868 and peg.1869 and peg.1870 and peg.1871 and peg.1872 and peg.1873 and peg.1874 and peg.1875 and peg.1876 and peg.1877 and peg.1880 and peg.1881 and peg.1883 and peg.2118 and peg.2125 and peg.2133 and peg.2162 and peg.2163 and peg.2169 and peg.2302 and peg.2612 and peg.2716 and peg.2728 and peg.2894 and peg.290 and peg.291 and peg.292 and peg.293 and peg.3118 and peg.399 and peg.4095 and peg.4146 and peg.4177 and peg.427 and peg.4321 and peg.4322 and peg.461 and peg.4684 and peg.4687 and peg.4763 and peg.4813 and peg.4814 and peg.485 and peg.6945 and peg.7401 and peg.923 and peg.936 and peg.993) or (peg.1001 and peg.1049 and peg.136 and peg.1612 and peg.1621 and peg.1623 and peg.1624 and peg.1675 and peg.1746 and peg.1747 and peg.1795 and peg.1808 and peg.1847 and peg.1848 and peg.1849 and peg.1853 and peg.1854 and peg.1857 and peg.1858 and peg.1859 and peg.1860 and peg.1861 and peg.1862 and peg.1863 and peg.1864 and peg.1865 and peg.1866 and peg.1867 and peg.1868 and peg.1869 and peg.1870 and peg.1871 and peg.1872 and peg.1873 and peg.1874 and peg.1875 and peg.1876 and peg.1877 and peg.1880 and peg.1881 and peg.1883 and peg.2118 and peg.2125 and peg.2133 and peg.2162 and peg.2163 and peg.2169 and peg.2302 and peg.2612 and peg.2716 and peg.2728 and peg.290 and peg.291 and peg.292 and peg.293 and peg.3118 and peg.399 and peg.4095 and peg.4146 and peg.4177 and peg.4265 and peg.427 and peg.4321 and peg.4322 and peg.461 and peg.4684 and peg.4687 and peg.4763 and peg.4813 and peg.4814 and peg.485 and peg.4869 and peg.7401 and peg.923 and peg.936 and peg.993) or (peg.1001 and peg.1049 and peg.136 and peg.1612 and peg.1621 and peg.1623 and peg.1624 and peg.1675 and peg.1746 and peg.1747 and peg.1795 and peg.1808 and peg.1847 and peg.1848 and peg.1849 and peg.1853 and peg.1854 and peg.1857 and peg.1858 and peg.1859 and peg.1860 and peg.1861 and peg.1862 and peg.1863 and peg.1864 and peg.1865 and peg.1866 and peg.1867 and peg.1868 and peg.1869 and peg.1870 and peg.1871 and peg.1872 and peg.1873 and peg.1874 and peg.1875 and peg.1876 and peg.1877 and peg.1880 and peg.1881 and peg.1883 and peg.2118 and peg.2125 and peg.2133 and peg.2162 and peg.2163 and peg.2169 and peg.2302 and peg.2612 and peg.2716 and peg.2728 and peg.290 and peg.291 and peg.292 and peg.293 and peg.3118 and peg.399 and peg.4095 and peg.4146 and peg.4177 and peg.427 and peg.4321 and peg.4322 and peg.461 and peg.4684 and peg.4687 and peg.4763 and peg.4813 and peg.4814 and peg.485 and peg.4869 and peg.6945 and peg.7401 and peg.923 and peg.936 and peg.993) or (peg.1001 and peg.1108 and peg.1357 and peg.136 and peg.1612 and peg.1621 and peg.1623 and peg.1624 and peg.1675 and peg.1746 and peg.1747 and peg.1795 and peg.1808 and peg.1847 and peg.1848 and peg.1849 and peg.1853 and peg.1854 and peg.1857 and peg.1858 and peg.1859 and peg.1860 and peg.1861 and peg.1862 and peg.1863 and peg.1864 and peg.1865 and peg.1866 and peg.1867 and peg.1868 and peg.1869 and peg.1870 and peg.1871 and peg.1872 and peg.1873 and peg.1874 and peg.1875 and peg.1876 and peg.1877 and peg.1880 and peg.1881 and peg.1883 and peg.2118 and peg.2133 and peg.2162 and peg.2163 and peg.2169 and peg.2302 and peg.2554 and peg.2612 and peg.2677 and peg.2716 and peg.2728 and peg.2894 and peg.290 and peg.291 and peg.292 and peg.293 and peg.399 and peg.4095 and peg.4146 and peg.4177 and peg.427 and peg.4321 and peg.4322 and peg.461 and peg.4684 and peg.4687 and peg.4763 and peg.4813 and peg.4814 and peg.485 and peg.7401 and peg.923 and peg.936 and peg.993) or (peg.1001 and peg.1108 and peg.1357 and peg.136 and peg.1612 and peg.1621 and peg.1623 and peg.1624 and peg.1675 and peg.1746 and peg.1747 and peg.1795 and peg.1808 and peg.1847 and peg.1848 and peg.1849 and peg.1853 and peg.1854 and peg.1857 and peg.1858 and peg.1859 and peg.1860 and peg.1861 and peg.1862 and peg.1863 and peg.1864 and peg.1865 and peg.1866 and peg.1867 and peg.1868 and peg.1869 and peg.1870 and peg.1871 and peg.1872 and peg.1873 and peg.1874 and peg.1875 and peg.1876 and peg.1877 and peg.1880 and peg.1881 and peg.1883 and peg.2118 and peg.2133 and peg.2162 and peg.2163 and peg.2169 and peg.2302 and peg.2554 and peg.2612 and peg.2677 and peg.2716 and peg.2728 and peg.290 and peg.291 and peg.292 and peg.293 and peg.399 and peg.4095 and peg.4146 and peg.4177 and peg.427 and peg.4321 and peg.4322 and peg.461 and peg.4684 and peg.4687 and peg.4763 and peg.4813 and peg.4814 and peg.485 and peg.4869 and peg.7401 and peg.923 and peg.936 and peg.993) or (peg.1001 and peg.1108 and peg.1357 and peg.136 and peg.1612 and peg.1621 and peg.1623 and peg.1624 and peg.1675 and peg.1746 and peg.1747 and peg.1795 and peg.1808 and peg.1847 and peg.1848 and peg.1849 and peg.1853 and peg.1854 and peg.1857 and peg.1858 and peg.1859 and peg.1860 and peg.1861 and peg.1862 and peg.1863 and peg.1864 and peg.1865 and peg.1866 and peg.1867 and peg.1868 and peg.1869 and peg.1870 and peg.1871 and peg.1872 and peg.1873 and peg.1874 and peg.1875 and peg.1876 and peg.1877 and peg.1880 and peg.1881 and peg.1883 and peg.2118 and peg.2133 and peg.2162 and peg.2163 and peg.2169 and peg.2302 and peg.2554 and peg.2612 and peg.2716 and peg.2728 and peg.2894 and peg.290 and peg.291 and peg.292 and peg.293 and peg.3118 and peg.399 and peg.4095 and peg.4146 and peg.4177 and peg.427 and peg.4321 and peg.4322 and peg.461 and peg.4684 and peg.4687 and peg.4763 and peg.4813 and peg.4814 and peg.485 and peg.7401 and peg.923 and peg.936 and peg.993) or (peg.1001 and peg.1108 and peg.1357 and peg.136 and peg.1612 and peg.1621 and peg.1623 and peg.1624 and peg.1675 and peg.1746 and peg.1747 and peg.1795 and peg.1808 and peg.1847 and peg.1848 and peg.1849 and peg.1853 and peg.1854 and peg.1857 and peg.1858 and peg.1859 and peg.1860 and peg.1861 and peg.1862 and peg.1863 and peg.1864 and peg.1865 and peg.1866 and peg.1867 and peg.1868 and peg.1869 and peg.1870 and peg.1871 and peg.1872 and peg.1873 and peg.1874 and peg.1875 and peg.1876 and peg.1877 and peg.1880 and peg.1881 and peg.1883 and peg.2118 and peg.2133 and peg.2162 and peg.2163 and peg.2169 and peg.2302 and peg.2554 and peg.2612 and peg.2716 and peg.2728 and peg.290 and peg.291 and peg.292 and peg.293 and peg.3118 and peg.399 and peg.4095 and peg.4146 and peg.4177 and peg.427 and peg.4321 and peg.4322 and peg.461 and peg.4684 and peg.4687 and peg.4763 and peg.4813 and peg.4814 and peg.485 and peg.4869 and peg.7401 and peg.923 and peg.936 and peg.993) or (peg.1001 and peg.1108 and peg.136 and peg.1612 and peg.1621 and peg.1623 and peg.1624 and peg.1675 and peg.1746 and peg.1747 and peg.1795 and peg.1808 and peg.1847 and peg.1848 and peg.1849 and peg.1853 and peg.1854 and peg.1857 and peg.1858 and peg.1859 and peg.1860 and peg.1861 and peg.1862 and peg.1863 and peg.1864 and peg.1865 and peg.1866 and peg.1867 and peg.1868 and peg.1869 and peg.1870 and peg.1871 and peg.1872 and peg.1873 and peg.1874 and peg.1875 and peg.1876 and peg.1877 and peg.1880 and peg.1881 and peg.1883 and peg.2118 and peg.2133 and peg.2162 and peg.2163 and peg.2169 and peg.2302 and peg.2554 and peg.2612 and peg.2677 and peg.2716 and peg.2728 and peg.2894 and peg.290 and peg.291 and peg.292 and peg.293 and peg.399 and peg.4095 and peg.4146 and peg.4177 and peg.4265 and peg.427 and peg.4321 and peg.4322 and peg.461 and peg.4684 and peg.4687 and peg.4763 and peg.4813 and peg.4814 and peg.485 and peg.7401 and peg.923 and peg.936 and peg.993) or (peg.1001 and peg.1108 and peg.136 and peg.1612 and peg.1621 and peg.1623 and peg.1624 and peg.1675 and peg.1746 and peg.1747 and peg.1795 and peg.1808 and peg.1847 and peg.1848 and peg.1849 and peg.1853 and peg.1854 and peg.1857 and peg.1858 and peg.1859 and peg.1860 and peg.1861 and peg.1862 and peg.1863 and peg.1864 and peg.1865 and peg.1866 and peg.1867 and peg.1868 and peg.1869 and peg.1870 and peg.1871 and peg.1872 and peg.1873 and peg.1874 and peg.1875 and peg.1876 and peg.1877 and peg.1880 and peg.1881 and peg.1883 and peg.2118 and peg.2133 and peg.2162 and peg.2163 and peg.2169 and peg.2302 and peg.2554 and peg.2612 and peg.2677 and peg.2716 and peg.2728 and peg.2894 and peg.290 and peg.291 and peg.292 and peg.293 and peg.399 and peg.4095 and peg.4146 and peg.4177 and peg.427 and peg.4321 and peg.4322 and peg.461 and peg.4684 and peg.4687 and peg.4763 and peg.4813 and peg.4814 and peg.485 and peg.6945 and peg.7401 and peg.923 and peg.936 and peg.993) or (peg.1001 and peg.1108 and peg.136 and peg.1612 and peg.1621 and peg.1623 and peg.1624 and peg.1675 and peg.1746 and peg.1747 and peg.1795 and peg.1808 and peg.1847 and peg.1848 and peg.1849 and peg.1853 and